Pathway: Methane metabolism - Geobacillus sp. Y4.1MC1
KEGG pathway gmc00680
Organism: Geobacillus sp. Y4.1MC1 (Prokaryotes > Bacteria > Bacilli > Geobacillus)
The steps and any description are KEGG's general ones. This genome's genes are matched to them by orthology.
Only part of this genome's gene assignments is listed here.
Class: Metabolism > Energy metabolism

Methane is metabolized principally by methanotrophs and methanogens in the global carbon cycle. Methanotrophs consume methane as the only source of carbon, while methanogens produce methane as a metabolic byproduct. Methylotrophs, which are microorganisms that can obtain energy for growth by oxidizing one-carbon compounds, such as methanol and methane, are situated between methanotrophs and methanogens. Methanogens can obtain energy for growth by converting a limited number of substrates to methane under anaerobic conditions. Three types of methanogenic pathways are known: CO2 to methane, methanol to methane, and acetate to methane. Methanogens use 2-mercaptoethanesulfonate (CoM; coenzyme M) as the terminal methyl carrier in methanogenesis and have four enzymes for CoM biosynthesis. Coenzyme B-Coenzyme M heterodisulfide reductase (Hdr), requiring for the final reaction steps of methanogenic pathway, is divided into two types: cytoplasmic HdrABC in most methanogens and membrane-bound HdrED in Methanosarcina species. In methanotrophs and methyltrophs methane is oxidized to form formaldehyde, which is at the diverging point for further oxidation to CO2 for energy source and assimilation for biosynthesis. There are three pathways that convert formaldehyde to C2 or C3 compounds: serine pathway, ribulose monophosphate pathway, and xylulose monophosphate pathway. The first two pathways are found in prokaryotes and the third is found in yeast. As a special case of methylotrophs, various amines can be used as carbon sources in trimethylamine metabolism.

## Formaldehyde assimilation, ribulose monophosphate pathway (module M00345, complete in this genome)
1) D-Ribulose 5-phosphate + Formaldehyde <=> D-arabino-Hex-3-ulose 6-phosphate (R05338, EC 4.1.2.43). Catalysed by 3-hexulose-6-phosphate synthase: GY4MC1_3093.
2) D-arabino-Hex-3-ulose 6-phosphate <=> D-Fructose 6-phosphate (R05339, EC 5.3.1.27). Catalysed by 6-phospho-3-hexuloisomerase: GY4MC1_3094.
3) D-Fructose 6-phosphate => D-Fructose 1,6-bisphosphate. ATP + D-Fructose 6-phosphate <=> ADP + D-Fructose 1,6-bisphosphate (R00756, EC 2.7.1.11). Catalysed by 6-phosphofructokinase 1: GY4MC1_0828.
4) D-Fructose 1,6-bisphosphate <=> D-Glyceraldehyde 3-phosphate. D-Fructose 1,6-bisphosphate <=> Glycerone phosphate + D-Glyceraldehyde 3-phosphate (R01068, EC 4.1.2.13). Catalysed by fructose-bisphosphate aldolase, class II: GY4MC1_2169, GY4MC1_2538, GY4MC1_3729.

## Serine biosynthesis, glycerate-3P => serine (module M00020, partly present)
1) 3-Phospho-D-glycerate => 3-Phosphonooxypyruvate. 3-Phospho-D-glycerate + NAD+ <=> 3-Phosphonooxypyruvate + NADH + H+ (R01513, EC 1.1.1.95). Catalysed by D-3-phosphoglycerate dehydrogenase / 2-oxoglutarate reductase: GY4MC1_1305.
2) 3-Phosphonooxypyruvate => O-Phospho-L-serine. O-Phospho-L-serine + 2-Oxoglutarate <=> 3-Phosphonooxypyruvate + L-Glutamate (R04173, EC 2.6.1.52). Catalysed by phosphoserine aminotransferase: GY4MC1_3159.
3) O-Phospho-L-serine => L-Serine. Reaction R00582.

## Further reactions
- Glycine => L-Serine. 5,10-Methylenetetrahydrofolate + Glycine + H2O <=> Tetrahydrofolate + L-Serine (R00945, EC 2.1.2.1). Catalysed by glycine hydroxymethyltransferase: GY4MC1_3708.
- 2-Phospho-D-glycerate <=> Phosphoenolpyruvate. 2-Phospho-D-glycerate <=> Phosphoenolpyruvate + H2O (R00658, EC 4.2.1.11). Catalysed by enolase 1/2/3: GY4MC1_0418.
- Oxaloacetate => (S)-Malate. (S)-Malate + NAD+ <=> Oxaloacetate + NADH + H+ (R00342, EC 1.1.1.37). Catalysed by malate dehydrogenase: GY4MC1_0835.
- Acetate <=> Acetyl phosphate. ATP + Acetate <=> ADP + Acetyl phosphate (R00315, EC 2.7.2.1). Catalysed by acetate kinase: GY4MC1_0806.
- Acetyl phosphate <=> Acetyl-CoA. Acetyl-CoA + Orthophosphate <=> CoA + Acetyl phosphate (R00230, EC 2.3.1.8). Catalysed by phosphate acetyltransferase: GY4MC1_3757.
- Acetate <=> Acetyl-CoA. ATP + Acetate + CoA <=> AMP + Diphosphate + Acetyl-CoA (R00235, EC 6.2.1.1). Catalysed by acetyl-CoA synthetase: GY4MC1_0787, GY4MC1_0798, GY4MC1_0810, GY4MC1_2262.
- (2R)-O-Phospho-3-sulfolactate => (2R)-3-Sulfolactate. (2R)-O-Phospho-3-sulfolactate + H2O <=> (2R)-3-Sulfolactate + Orthophosphate (R05789, EC 3.1.3.71). Catalysed by 2-phosphosulfolactate phosphatase: GY4MC1_2864.
- (2R)-3-Sulfolactate => 3-Sulfopyruvate. (2R)-3-Sulfolactate + NAD+ <=> 3-Sulfopyruvate + NADH + H+ (R07136, EC 1.1.1.37). Catalysed by malate dehydrogenase: GY4MC1_0835.
- D-Fructose 1,6-bisphosphate => D-Fructose 6-phosphate. D-Fructose 1,6-bisphosphate + H2O <=> D-Fructose 6-phosphate + Orthophosphate (R00762, EC 3.1.3.11). Catalysed by fructose-1,6-bisphosphatase II: GY4MC1_2539, GY4MC1_3726.
- CO2 <=> CO. CO + H2O + 2 Oxidized ferredoxin <=> CO2 + 2 Reduced ferredoxin + 2 H+ (R07157, EC 1.2.7.4). Catalysed by anaerobic carbon-monoxide dehydrogenase catalytic subunit: GY4MC1_1807.
- L-Serine => 5,10-Methylenetetrahydromethanopterin. L-Serine + 5,6,7,8-Tetrahydromethanopterin <=> 5,10-Methylenetetrahydromethanopterin + Glycine + H2O (R09099, EC 2.1.2.1). Catalysed by glycine hydroxymethyltransferase: GY4MC1_3708.
- 2-Phospho-D-glycerate <=> 3-Phospho-D-glycerate (R01518, EC 5.4.2.12). Catalysed by 2,3-bisphosphoglycerate-independent phosphoglycerate mutase: GY4MC1_0417.
- Formate => CO2. Formate + NAD+ <=> H+ + CO2 + NADH (R00519, EC 1.17.1.9). Catalysed by formate dehydrogenase major subunit: GY4MC1_3316.

## Modules complete in this genome
- Formaldehyde assimilation, ribulose monophosphate pathway (M00345)
